Amino sugar and nucleotide sugar metabolism in Streptococcus pyogenes A20
Subsystem of 1235829.3 (emmamglass/PATHGENN), a genome-scale metabolic model of Streptococcus pyogenes A20. It holds 13 reactions and 13 genes.
The model file names no subsystems; reactions are grouped by the subsystem or pathway that their identifiers have in BiGG, VMH, KEGG or MetaCyc, so a group may be only a fragment of its pathway.
The model names genes by KEGG entries, such as spy:SPy_0251. These are probably homologs, not this organism's own genes.

- N-Acetyl-D-glucosamine 6-phosphate <=> N-Acetylmannosamine 6-phosphate in the cytosol. N-Acetyl-D-glucosamine 6-phosphate 2-epimerase (EC 5.1.3.9), encoded by spy:SPy_0251.
- Chitobiose + H2O <=> 2 N-Acetyl-beta-D-glucosamine in the cytosol. chitobiose N-acetylglucosaminohydrolase (EC 3.2.1.52), encoded by cprv:CYPRO_2013 or fbe:FF125_09250 or stv:V470_10735.
- 5-acetamido-3,5-dideoxy-D-glycero-beta-D-galacto-non-2-ulopyranosonate <=> N-Acetyl-D-mannosamine + Pyruvate in the cytosol. N-Acetylneuraminate pyruvate-lyase (N-acetyl-D-mannosamine-forming) (EC 4.1.3.3), encoded by spy:SPy_0257.
- H2O + N-Acetyl-D-glucosamine 6-phosphate <=> Acetate + D-Glucosamine phosphate in the cytosol. N-Acetyl-D-glucosamine-6-phosphate amidohydrolase (EC 3.5.1.25), encoded by spy:SPy_1694.
- H2O + D-Glucosamine phosphate <=> NH3 + 6-O-phosphonato-beta-D-fructofuranose in the cytosol. D-Glucosamine-6-Phosphate Aminohydrolase (Ketol Isomerizing) (EC 3.5.99.6), encoded by spy:SPy_1399.
- D-Glucosamine phosphate <=> D-Glucosamine1-phosphate in the cytosol. Phosphoglucosamine Mutase (EC 5.4.2.10), encoded by spy:SPy_1038.
- Acetyl-CoA + D-Glucosamine1-phosphate => CoA + H+ + N-Acetyl-D-glucosamine1-phosphate in the cytosol. Glucosamine-1-Phosphate N-Acetyltransferase (EC 2.3.1.157), encoded by spy:SPy_0443.
- N-Acetyl-D-glucosamine1-phosphate + UTP <=> PPi + UDP-N-acetylglucosamine in the cytosol. Udp-N-Acetylglucosamine Diphosphorylase (EC 2.7.7.23), encoded by spy:SPy_0443.
- UDP-N-acetylglucosamine + Phosphoenolpyruvate => UDP-N-acetylglucosamine enolpyruvate + Phosphate in the cytosol. Phosphoenolpyruvate:Udp-N-Acetyl-D-Glucosamine 1-Carboxyvinyl-Transferase (EC 2.5.1.7), encoded by spy:SPy_0763 or spy:SPy_1358.
- NADP + UDP-MurNAc <=> NADPH + H+ + UDP-N-acetylglucosamine enolpyruvate in the cytosol. UDP-N-acetylmuramate:NADP+ oxidoreductase (EC 1.1.1.158, 1.3.1.98), encoded by spy:SPy_1101.
- UDP-MurNAc + NAD <=> NADH + H+ + UDP-N-acetylglucosamine enolpyruvate in the cytosol. UDP-N-acetylmuramate:NADP+ oxidoreductase (EC 1.1.1.158, 1.3.1.98), encoded by spy:SPy_1101.
- UDP-N-acetylglucosamine <=> UDP-N-acetyl-D-mannosamine in the cytosol. UDP-N-acetyl-D-glucosamine 2-epimerase (EC 5.1.3.14), no gene assigned.
- UDP-L-Ara4FN + H+ + Undecaprenylphosphate <=> Undecaprenyl phosphate alpha-L-Ara4FN + UDP in the cytosol. Udp-4-Deoxy-4-Formamido-L-Arabinose:Undecaprenyl-Phosphate 4-Deoxy-4-Formamido-L-Arabinosyltransferase (EC 2.4.2.-, 2.7.8.30), encoded by acii:C4901_01075.

Genes: spy:SPy_0251, cprv:CYPRO_2013, fbe:FF125_09250, stv:V470_10735, spy:SPy_0257, spy:SPy_1399, spy:SPy_0763, spy:SPy_1358, spy:SPy_1694, acii:C4901_01075, spy:SPy_1038, spy:SPy_0443, spy:SPy_1101